# Metabolic pathways - Alkalitalea saponilacus (part 6 of 6)
KEGG pathway asx01100
Organism: Alkalitalea saponilacus (Prokaryotes > Bacteria > Bacteroidota > Alkalitalea)
Derived from the reference map by orthology, which does not show that the pathway is active here.
Only part of this genome's gene assignments is listed here.

Further reactions
  NAD+ <=> Nicotinamide. NAD+ + Protein N6-acetyl-L-lysine + H2O <=> Nicotinamide + Protein lysine + O-Acetyl-ADP-ribose + H+ (R10634, EC 2.3.1.286). Catalysed by NAD-dependent protein deacetylase/lipoamidase: CDL62_06710, CDL62_16295.
  dGDP <=> dGTP. dGTP + Pyruvate <=> dGDP + Phosphoenolpyruvate (R01858, EC 2.7.1.40). Catalysed by pyruvate kinase: pyk.
  dGDP <=> dGMP. ATP + dGMP <=> ADP + dGDP (R02090, EC 2.7.4.8). Catalysed by guanylate kinase: CDL62_00550.
  dCDP <=> dCMP. ATP + dCMP <=> ADP + dCDP (R01665, EC 2.7.4.25). Catalysed by CMP/dCMP kinase: CDL62_06005.
  Links Enzyme N6-(lipoyl)lysine + 4-Methyl-2-oxopentanoate and [Dihydrolipoyllysine-residue (2-methylpropanoyl)transferase] S-(3-methylbutanoyl)dihydrolipoyllysine. 4-Methyl-2-oxopentanoate + Enzyme N6-(lipoyl)lysine <=> [Dihydrolipoyllysine-residue (2-methylpropanoyl)transferase] S-(3-methylbutanoyl)dihydrolipoyllysine + CO2 (R01702, EC 1.2.4.4). Catalysed by 2-oxoisovalerate dehydrogenase E1 component: CDL62_02175, CDL62_16610.
  1,4-beta-D-Mannan <=> D-Mannose. 1,4-beta-D-Mannan + (n-1) H2O <=> n D-Mannose (R01332, EC 3.2.1.78). Catalysed by mannan endo-1,4-beta-mannosidase: CDL62_01880, CDL62_07290, CDL62_12545.
  L-Alanine <=> Pyruvate. L-Alanine + NAD+ + H2O <=> Pyruvate + Ammonia + NADH + H+ (R00396, EC 1.4.1.1). Catalysed by alanine dehydrogenase: CDL62_10190.
  L-Alanine <=> D-Alanine (R00401, EC 5.1.1.1). Catalysed by Alr-MurF fusion protein: CDL62_02510.
  Indole <=> L-Tryptophan. L-Serine + Indole <=> L-Tryptophan + H2O (R00674, EC 4.2.1.20). Catalysed by tryptophan synthase alpha chain: CDL62_05015; tryptophan synthase beta chain: trpB.
  Pyridoxal phosphate <=> Pyridoxamine phosphate. Pyridoxamine phosphate + H2O + Oxygen <=> Pyridoxal phosphate + Ammonia + Hydrogen peroxide (R00277, EC 1.4.3.5). Catalysed by pyridoxamine 5'-phosphate oxidase: pdxH.
  D-Gluconic acid <=> D-Glucono-1,5-lactone. D-Glucono-1,5-lactone + H2O <=> D-Gluconic acid (R01519, EC 3.1.1.17). Catalysed by gluconolactonase: CDL62_13230.
  O-Phospho-L-serine <=> L-Cysteine. O-Phospho-L-serine + Hydrogen sulfide <=> L-Cysteine + Orthophosphate (R07274, EC 2.5.1.47). Catalysed by cysteine synthase: cysK.
  Thymidine <=> dTMP. ATP + Thymidine <=> ADP + dTMP (R01567, EC 2.7.1.21). Catalysed by thymidine kinase: CDL62_02515.
  dTTP <=> dTMP. dTTP + H2O <=> dTMP + Diphosphate (R11323, EC 3.6.1.-). Catalysed by nucleoside triphosphate pyrophosphatase: maf.
  Thymidine <=> dTMP. dTMP + H2O <=> Thymidine + Orthophosphate (R01569, EC 3.1.3.5). Catalysed by 5'-nucleotidase: CDL62_01965; 5'/3'-nucleotidase: CDL62_01570.
  Biotin <=> Biotinyl-5'-AMP. ATP + Biotin <=> Diphosphate + Biotinyl-5'-AMP (R01074, EC 6.3.4.15). Catalysed by BirA family transcriptional regulator, biotin operon repressor / biotin---[acetyl-CoA-carboxylase] ligase: CDL62_05820.
  Biotinyl-5'-AMP <=> Holo-[carboxylase]. Biotinyl-5'-AMP + Apo-[carboxylase] <=> AMP + Holo-[carboxylase] (R05145, EC 6.3.4.15). Catalysed by BirA family transcriptional regulator, biotin operon repressor / biotin---[acetyl-CoA-carboxylase] ligase: CDL62_05820.
  Starch <=> Dextrin. Starch <=> Dextrin + Maltose (R02112, EC 3.2.1.1). Catalysed by alpha-amylase: CDL62_10310; alpha-amylase: CDL62_10240.
  Maltodextrin <=> Maltose. Maltodextrin + H2O <=> Maltose (R11262, EC 3.2.1.1). Catalysed by alpha-amylase: CDL62_10310; alpha-amylase: CDL62_10240.
  Maltose <=> D-Glucose. Maltose + H2O <=> 2 D-Glucose (R00028, EC 3.2.1.20). Catalysed by alpha-glucosidase: CDL62_05640, CDL62_06155, CDL62_12350.
  Maltose <=> D-Glucose. Maltose + Orthophosphate <=> D-Glucose + beta-D-Glucose 1-phosphate (R01555, EC 2.4.1.8). Catalysed by maltose phosphorylase: CDL62_11410.
  7,8-Dihydrobiopterin <=> Biopterin. 7,8-Dihydrobiopterin + NADP+ <=> Biopterin + NADPH + H+ (R12644, EC 1.5.1.33). Catalysed by pteridine reductase: CDL62_00795.
  Tetrahydrobiopterin <=> Biopterin. Tetrahydrobiopterin + 2 NADP+ <=> Biopterin + 2 NADPH + 2 H+ (R01812, EC 1.5.1.33). Catalysed by pteridine reductase: CDL62_00795.
  4a-Hydroxytetrahydrobiopterin <=> Dihydrobiopterin. 4a-Hydroxytetrahydrobiopterin <=> Dihydrobiopterin + H2O (R04734, EC 4.2.1.96). Catalysed by 4a-hydroxytetrahydrobiopterin dehydratase: CDL62_11725.
  Tetrahydrobiopterin <=> 7,8-Dihydrobiopterin. Tetrahydrobiopterin + NADP+ <=> 7,8-Dihydrobiopterin + NADPH + H+ (R11765, EC 1.5.1.33). Catalysed by pteridine reductase: CDL62_00795.
  Naringenin 7-O-beta-D-glucoside <=> Naringin. Naringin + H2O <=> Naringenin 7-O-beta-D-glucoside + beta-L-Rhamnose (R13064, EC 3.2.1.40). Catalysed by alpha-L-rhamnosidase: CDL62_13335.
  Naringenin <=> Naringenin 7-O-beta-D-glucoside. Naringenin 7-O-beta-D-glucoside + H2O <=> Naringenin + beta-D-Glucose (R13081, EC 3.2.1.21). Catalysed by beta-glucosidase: CDL62_00090, CDL62_00100, CDL62_05050, CDL62_06305, CDL62_10000, CDL62_10005.
  (S)-4-Hydroxymandelonitrile <=> Dhurrin. Dhurrin + H2O <=> (S)-4-Hydroxymandelonitrile + beta-D-Glucose (R10035, EC 3.2.1.21). Catalysed by beta-glucosidase: CDL62_00090, CDL62_00100, CDL62_05050, CDL62_06305, CDL62_10000, CDL62_10005.
  L-Ribulose 5-phosphate <=> L-Ribulose. ATP + L-Ribulose <=> ADP + L-Ribulose 5-phosphate (R02439, EC 2.7.1.16). Catalysed by L-ribulokinase: CDL62_06465.
  Propanoate <=> Propanoyl-CoA. ATP + Propanoate + CoA <=> ADP + Orthophosphate + Propanoyl-CoA (R00920, EC 6.2.1.13). Catalysed by acetate---CoA ligase (ADP-forming): CDL62_01500.
  Propanoate <=> Propanoyl phosphate. ATP + Propanoate <=> ADP + Propanoyl phosphate (R01353, EC 2.7.2.1). Catalysed by acetate kinase: CDL62_16315.
  D-Tagatose 6-phosphate <=> D-Tagatose 1,6-bisphosphate. D-Tagatose 6-phosphate + ATP <=> D-Tagatose 1,6-bisphosphate + ADP (R03236, EC 2.7.1.11). Catalysed by ATP-dependent phosphofructokinase / diphosphate-dependent phosphofructokinase: CDL62_08045.
  myo-Inositol 4-phosphate <=> myo-Inositol. myo-Inositol 4-phosphate + H2O <=> myo-Inositol + Orthophosphate (R01186, EC 3.1.3.25). Catalysed by myo-inositol-1(or 4)-monophosphatase: CDL62_11235.
  Agmatine <=> N-Carbamoylputrescine. Agmatine + H2O <=> N-Carbamoylputrescine + Ammonia (R01416, EC 3.5.3.12). Catalysed by agmatine deiminase: CDL62_08890.
  N-Carbamoylputrescine <=> Putrescine. N-Carbamoylputrescine + H2O <=> Putrescine + CO2 + Ammonia (R01152, EC 3.5.1.53). Catalysed by N-carbamoylputrescine amidase: CDL62_08640.
  Putrescine <=> N-Acetylputrescine. Acetyl-CoA + Putrescine <=> CoA + N-Acetylputrescine (R01154, EC 2.3.1.57). Catalysed by diamine N-acetyltransferase: CDL62_03060.
  Agmatine <=> N1-[(S)-3-amino-3-carboxypropyl]agmatine. N1-[(S)-3-amino-3-carboxypropyl]agmatine + NADP+ + H2O <=> Agmatine + L-Aspartate 4-semialdehyde + NADPH + H+ (R13291, EC 1.5.1.55). Catalysed by carboxyaminopropylagmatine dehydrogenase: CDL62_00450.
  N1-[(S)-3-amino-3-carboxypropyl]agmatine <=> N1-(3-Aminopropyl)agmatine. N1-[(S)-3-amino-3-carboxypropyl]agmatine <=> N1-(3-Aminopropyl)agmatine + CO2 (R13284, EC 4.1.1.127). Catalysed by carboxyaminopropylagmatine decarboxylase: nspC (CDL62_00460).
  L-Glutamate 5-semialdehyde <=> L-Glutamate. L-Glutamate 5-semialdehyde + NAD+ + H2O <=> L-Glutamate + NADH + H+ (R00245, EC 1.2.1.88). Catalysed by 1-pyrroline-5-carboxylate dehydrogenase: pruA.
  3'-Phosphoadenylyl sulfate <=> Adenylyl sulfate. 3'-Phosphoadenylyl sulfate + H2O <=> Adenylyl sulfate + Orthophosphate (R00508, EC 3.1.3.7). Catalysed by 3'(2'), 5'-bisphosphate nucleotidase: CDL62_09570, cysQ (CDL62_10140); bifunctional oligoribonuclease and PAP phosphatase NrnA: CDL62_16400.
  D-Galactose <=> D-Tagatose (R13545, EC 5.3.1.4). Catalysed by L-arabinose isomerase: CDL62_06480.
  Arabinan <=> L-Arabinose. Arabinan + H2O <=> Arabinan + L-Arabinose (R01762, EC 3.2.1.55). Catalysed by alpha-L-arabinofuranosidase: CDL62_00395, CDL62_06275; arabinoxylan arabinofuranohydrolase: CDL62_06180, CDL62_06340.
  Lactose <=> alpha-D-Glucose + D-Galactose. Lactose + H2O <=> alpha-D-Glucose + D-Galactose (R01678, EC 3.2.1.23). Catalysed by beta-galactosidase: CDL62_00670, CDL62_00985, CDL62_01870, CDL62_02035, CDL62_05925, CDL62_05995, CDL62_06165, CDL62_06330, CDL62_12340, CDL62_13650, CDL62_13685.
  sn-Glycerol 3-phosphate <=> Glycerone phosphate. sn-Glycerol 3-phosphate + NAD+ <=> Glycerone phosphate + NADH + H+ (R00842, EC 1.1.1.94). Catalysed by glycerol-3-phosphate dehydrogenase (NAD(P)+): CDL62_06955.
  sn-Glycerol 3-phosphate <=> Glycerone phosphate. sn-Glycerol 3-phosphate + NADP+ <=> Glycerone phosphate + NADPH + H+ (R00844, EC 1.1.1.94). Catalysed by glycerol-3-phosphate dehydrogenase (NAD(P)+): CDL62_06955.
  Globotriaosylceramide <=> Globoside. H2O + Globoside <=> N-Acetyl-D-galactosamine + Globotriaosylceramide (R05963, EC 3.2.1.52). Catalysed by hexosaminidase: CDL62_14210.
  GM3 <=> GM2. GM2 + H2O <=> GM3 + N-Acetyl-D-galactosamine (R06004, EC 3.2.1.52). Catalysed by hexosaminidase: CDL62_14210.
  Pectate <=> 4-(4-Deoxy-alpha-D-gluc-4-enuronosyl)-D-galacturonate. Pectate <=> 4-(4-Deoxy-alpha-D-gluc-4-enuronosyl)-D-galacturonate + Pectate (R02361, EC 4.2.2.2). Catalysed by pectate lyase: CDL62_08580, CDL62_11965.
  5-Dehydro-4-deoxy-D-glucuronate <=> (4S)-4,6-Dihydroxy-2,5-dioxohexanoate (R04383, EC 5.3.1.17). Catalysed by 4-deoxy-L-threo-5-hexosulose-uronate ketol-isomerase: CDL62_01195.
  4-Deoxy-L-threo-hex-4-enopyranuronate <=> 5-Dehydro-4-deoxy-D-glucuronate (R13196, EC 4.2.99.25). Catalysed by unsaturated pyranuronate lyase: CDL62_01190.
  CDP-diacylglycerol + Phosphatidylglycerol <=> Cardiolipin. Phosphatidylglycerol + CDP-diacylglycerol <=> Cardiolipin + CMP (R02030, EC 2.7.8.41). Catalysed by cardiolipin synthase (CMP-forming): CDL62_12830.
  Cardiolipin <=> Phosphatidylglycerol. 2 Phosphatidylglycerol <=> Cardiolipin + Glycerol (R07390, EC 2.7.8.-). Catalysed by cardiolipin synthase A/B: cls (CDL62_05895).
  D-Glucose 6-phosphate <=> D-Glucose. ATP + D-Glucose <=> ADP + D-Glucose 6-phosphate (R00299, EC 2.7.1.2). Catalysed by glucokinase: CDL62_00065, CDL62_00070, CDL62_12450.
  D-Glucose 6-phosphate <=> D-Fructose 6-phosphate (R00771, EC 5.3.1.9). Catalysed by glucose-6-phosphate isomerase: CDL62_06960.
  Lactosylceramide <=> Glucosylceramide. Lactosylceramide + H2O <=> Glucosylceramide + D-Galactose (R03355, EC 3.2.1.23). Catalysed by beta-galactosidase: CDL62_00670, CDL62_00985, CDL62_01870, CDL62_02035, CDL62_05925, CDL62_05995, CDL62_06165, CDL62_06330, CDL62_12340, CDL62_13650, CDL62_13685.
  Lactosylceramide sulfate <=> Gangliotriaosylceramide-II3 sulfate. Gangliotriaosylceramide-II3 sulfate + H2O <=> Lactosylceramide sulfate + N-Acetyl-D-galactosamine (R12963, EC 3.2.1.52). Catalysed by hexosaminidase: CDL62_14210.
  Cys-Gly <=> Glycine + L-Cysteine. Cys-Gly + H2O <=> L-Cysteine + Glycine (R00899, EC 3.4.11.1). Catalysed by leucyl aminopeptidase: CDL62_10345.
  R-S-Cysteinylglycine <=> S-Substituted L-cysteine. R-S-Cysteinylglycine + H2O <=> S-Substituted L-cysteine + Glycine (R04951, EC 3.4.11.1). Catalysed by leucyl aminopeptidase: CDL62_10345.
  Glutathione disulfide <=> Glutathione. Hydrogen peroxide + 2 Glutathione <=> Glutathione disulfide + 2 H2O (R00274, EC 1.11.1.9). Catalysed by glutathione peroxidase: CDL62_00910, CDL62_18420.
  L-Fuculose 1-phosphate <=> Glycerone phosphate. L-Fuculose 1-phosphate <=> Glycerone phosphate + (S)-Lactaldehyde (R02262, EC 4.1.2.17). Catalysed by L-fuculose-phosphate aldolase: CDL62_02140.
  4-Hydroxy-2-oxoglutarate <=> Glyoxylate. 4-Hydroxy-2-oxoglutarate <=> Pyruvate + Glyoxylate (R00470, EC 4.1.3.42). Catalysed by 2-dehydro-3-deoxyphosphogluconate aldolase / (4S)-4-hydroxy-2-oxoglutarate aldolase: CDL62_01220.
  L-Asparagine <=> L-Aspartate. ATP + L-Aspartate + Ammonia <=> AMP + Diphosphate + L-Asparagine (R00483, EC 6.3.1.1). Catalysed by aspartate--ammonia ligase: CDL62_18075.
  L-Asparagine <=> L-Aspartate. L-Asparagine + H2O <=> L-Aspartate + Ammonia (R00485, EC 3.5.1.1). Catalysed by L-asparaginase: CDL62_10600.
  L-Asparagine <=> L-Aspartate. ATP + L-Aspartate + L-Glutamine + H2O <=> AMP + Diphosphate + L-Asparagine + L-Glutamate (R00578, EC 6.3.5.4). Catalysed by asparagine synthase (glutamine-hydrolysing): CDL62_11345, CDL62_16880.
  ITP <=> IMP. ITP + H2O <=> IMP + Diphosphate (R00720, EC 3.6.1.66). Catalysed by XTP/dITP diphosphohydrolase: rdgB.
  ITP <=> IDP. ATP + IDP <=> ADP + ITP (R00722, EC 2.7.4.6). Catalysed by nucleoside-diphosphate kinase: CDL62_16395.
  Ethanol <=> Acetaldehyde. Ethanol + NADP+ <=> Acetaldehyde + NADPH + H+ (R00746, EC 1.1.1.2). Catalysed by alcohol dehydrogenase (NADP+): CDL62_06350.
  Dolichyl phosphate D-mannose <=> GDP-mannose + Dolichyl phosphate. GDP-mannose + Dolichyl phosphate <=> GDP + Dolichyl phosphate D-mannose (R01009, EC 2.4.1.83). Catalysed by dolichol-phosphate mannosyltransferase: CDL62_04100.
  Butanoylphosphate <=> Butanoyl-CoA. Butanoyl-CoA + Orthophosphate <=> CoA + Butanoylphosphate (R01174, EC 2.3.1.19). Catalysed by phosphate butyryltransferase: CDL62_16310.
  O-Acetyl-L-homoserine <=> L-Homocysteine. O-Acetyl-L-homoserine + Hydrogen sulfide <=> L-Homocysteine + Acetate (R01287, EC 2.5.1.49). Catalysed by O-acetylhomoserine (thiol)-lyase: CDL62_00635, CDL62_00810, CDL62_07550.
  2-Oxosuccinamate <=> Oxaloacetate. 2-Oxosuccinamate + H2O <=> Oxaloacetate + Ammonia (R00348, EC 3.5.1.3). Catalysed by omega-amidase: CDL62_16345.
  Acyl-[acyl-carrier protein] <=> trans-2,3-Dehydroacyl-[acyl-carrier protein]. Acyl-[acyl-carrier protein] + NADP+ <=> trans-2,3-Dehydroacyl-[acyl-carrier protein] + NADPH + H+ (R01404, EC 1.3.1.10). Catalysed by enoyl-[acyl-carrier protein] reductase I: CDL62_13515.
  1,4-beta-D-Xylan <=> D-Xylose. D-Xylose + 1,4-beta-D-Xylan <=> 1,4-beta-D-Xylan + H2O (R01433, EC 3.2.1.37). Catalysed by xylan 1,4-beta-xylosidase: CDL62_00085, CDL62_06240, CDL62_06380, CDL62_13675, CDL62_15875.
  D-Xylose <=> D-Xylulose (R01432, EC 5.3.1.5). Catalysed by xylose isomerase: xylA.
  Cob(I)alamin <=> Cobamide coenzyme. ATP + Cob(I)alamin <=> Triphosphate + Cobamide coenzyme (R01492, EC 2.5.1.17). Catalysed by cob(I)alamin adenosyltransferase: CDL62_01050; cob(I)alamin adenosyltransferase: cobO.
  Deoxycytidine <=> dCMP. dCMP + H2O <=> Deoxycytidine + Orthophosphate (R01664, EC 3.1.3.5). Catalysed by 5'-nucleotidase: CDL62_01965; 5'/3'-nucleotidase: CDL62_01570.
  Deoxycytidine <=> dCMP. ATP + Deoxycytidine <=> ADP + dCMP (R01666, EC 2.7.1.74). Catalysed by deoxyadenosine/deoxycytidine kinase: CDL62_08165.
  Butanoylphosphate <=> Butanoic acid. ATP + Butanoic acid <=> ADP + Butanoylphosphate (R01688, EC 2.7.2.7). Catalysed by butyrate kinase: buk (CDL62_16305).
  Pyridoxal <=> Pyridoxamine. Pyridoxamine + H2O + Oxygen <=> Pyridoxal + Ammonia + Hydrogen peroxide (R01710, EC 1.4.3.5). Catalysed by pyridoxamine 5'-phosphate oxidase: pdxH.
  Pyridoxal <=> Pyridoxine. Pyridoxine + Oxygen <=> Pyridoxal + Hydrogen peroxide (R01711, EC 1.4.3.5). Catalysed by pyridoxamine 5'-phosphate oxidase: pdxH.
  (R)-S-Lactoylglutathione <=> (R)-Lactate. (R)-S-Lactoylglutathione + H2O <=> Glutathione + (R)-Lactate (R01736, EC 3.1.2.6). Catalysed by hydroxyacylglutathione hydrolase: CDL62_11460.
  O-Acetyl-L-homoserine <=> L-Homoserine. Acetyl-CoA + L-Homoserine <=> CoA + O-Acetyl-L-homoserine (R01776, EC 2.3.1.31). Catalysed by homoserine O-succinyltransferase/O-acetyltransferase: CDL62_10105.
  D-Glucosamine <=> D-Glucosaminide. D-Glucosamine + D-Glucosaminide <=> D-Glucosaminide + H2O (R01966, EC 3.2.1.165). Catalysed by exo-1,4-beta-D-glucosaminidase: CDL62_00075.
  O-Acetyl-L-homoserine <=> L-Homocysteine. O-Acetyl-L-homoserine + Thiosulfate + Thioredoxin + H+ <=> L-Homocysteine + Sulfite + Thioredoxin disulfide + Acetate (R02026). Catalysed by O-acetylhomoserine (thiol)-lyase: CDL62_00635, CDL62_00810, CDL62_07550.
  (S)-Lactaldehyde <=> Methylglyoxal. (S)-Lactaldehyde + NADP+ <=> Methylglyoxal + NADPH + H+ (R02260, EC 1.1.1.283). Catalysed by methylglyoxal/glyoxal reductase: CDL62_17695.
  Nicotinamide-beta-riboside <=> Nicotinamide. Nicotinamide-beta-riboside + Orthophosphate <=> Nicotinamide + alpha-D-Ribose 1-phosphate (R02294, EC 2.4.2.1). Catalysed by purine-nucleoside phosphorylase: CDL62_09350.
  Nicotinamide-beta-riboside <=> Nicotinamide D-ribonucleotide. Nicotinamide D-ribonucleotide + H2O <=> Nicotinamide-beta-riboside + Orthophosphate (R02323, EC 3.1.3.5). Catalysed by 5'-nucleotidase: CDL62_01965; 5'/3'-nucleotidase: CDL62_01570.
  Nicotinamide D-ribonucleotide <=> NAD+. ATP + Nicotinamide D-ribonucleotide <=> Diphosphate + NAD+ (R00137, EC 2.7.7.18). Catalysed by nicotinate-nucleotide adenylyltransferase: CDL62_00545.
  L-Rhamnose <=> L-Rhamnulose (R02437, EC 5.3.1.14). Catalysed by L-rhamnose isomerase: CDL62_02150.
  Deoxycytidine <=> Deoxyuridine. Deoxycytidine + H2O <=> Deoxyuridine + Ammonia (R02485, EC 3.5.4.5). Catalysed by cytidine deaminase: CDL62_02770.
  Deoxyuridine <=> dUMP. ATP + Deoxyuridine <=> ADP + dUMP (R02099, EC 2.7.1.21). Catalysed by thymidine kinase: CDL62_02515.
  Deoxyuridine <=> dUMP. dUMP + H2O <=> Deoxyuridine + Orthophosphate (R02102, EC 3.1.3.5). Catalysed by 5'-nucleotidase: CDL62_01965; 5'/3'-nucleotidase: CDL62_01570.
  Deoxyuridine <=> Uracil. Deoxyuridine + Orthophosphate <=> Uracil + 2-Deoxy-D-ribose 1-phosphate (R02484, EC 2.4.2.3, 2.4.2.1). Catalysed by uridine phosphorylase: CDL62_13440; purine-nucleoside phosphorylase: CDL62_09350.
  beta-D-Fructose 6-phosphate <=> alpha-D-Glucose 6-phosphate. alpha-D-Glucose 6-phosphate <=> beta-D-Fructose 6-phosphate (R02740, EC 5.3.1.9). Catalysed by glucose-6-phosphate isomerase: CDL62_06960.
  2-Deoxy-D-ribose 5-phosphate <=> D-Glyceraldehyde 3-phosphate. 2-Deoxy-D-ribose 5-phosphate <=> D-Glyceraldehyde 3-phosphate + Acetaldehyde (R01066, EC 4.1.2.4). Catalysed by deoxyribose-phosphate aldolase: deoC (CDL62_07915).
  3-Oxoacyl-[acyl-carrier protein] <=> (3R)-3-Hydroxyacyl-[acyl-carrier protein]. (3R)-3-Hydroxyacyl-[acyl-carrier protein] + NADP+ <=> 3-Oxoacyl-[acyl-carrier protein] + NADPH + H+ (R02767, EC 1.1.1.100). Catalysed by 3-oxoacyl-[acyl-carrier protein] reductase: CDL62_16135, fabG, CDL62_17730.
  (3R)-3-Hydroxyacyl-[acyl-carrier protein] <=> trans-2,3-Dehydroacyl-[acyl-carrier protein]. (3R)-3-Hydroxyacyl-[acyl-carrier protein] <=> trans-2,3-Dehydroacyl-[acyl-carrier protein] + H2O (R10208, EC 4.2.1.59). Catalysed by UDP-3-O-[3-hydroxymyristoyl] N-acetylglucosamine deacetylase / 3-hydroxyacyl-[acyl-carrier-protein] dehydratase: CDL62_10330.
  UDP-N-acetylmuramoyl-L-alanine <=> UDP-N-acetylmuramoyl-L-alanyl-D-glutamate. ATP + UDP-N-acetylmuramoyl-L-alanine + D-Glutamate <=> ADP + Orthophosphate + UDP-N-acetylmuramoyl-L-alanyl-D-glutamate (R02783, EC 6.3.2.9). Catalysed by UDP-N-acetylmuramoylalanine--D-glutamate ligase: murD (CDL62_04195).
  UDP-N-acetylmuramoyl-L-alanyl-gamma-D-glutamyl-L-lysine <=> UDPMurNAc(oyl-L-Ala-D-gamma-Glu-L-Lys-D-Ala-D-Ala). ATP + UDP-N-acetylmuramoyl-L-alanyl-gamma-D-glutamyl-L-lysine + D-Alanyl-D-alanine <=> ADP + Orthophosphate + UDPMurNAc(oyl-L-Ala-D-gamma-Glu-L-Lys-D-Ala-D-Ala) (R04573, EC 6.3.2.10). Catalysed by Alr-MurF fusion protein: CDL62_02510; UDP-N-acetylmuramoyl-tripeptide--D-alanyl-D-alanine ligase: CDL62_11250.
  UDPMurNAc(oyl-L-Ala-D-gamma-Glu-L-Lys-D-Ala-D-Ala) <=> MurAc(oyl-L-Ala-D-gamma-Glu-L-Lys-D-Ala-D-Ala)-diphospho-undecaprenol. UDPMurNAc(oyl-L-Ala-D-gamma-Glu-L-Lys-D-Ala-D-Ala) + di-trans,poly-cis-Undecaprenyl phosphate <=> UMP + MurAc(oyl-L-Ala-D-gamma-Glu-L-Lys-D-Ala-D-Ala)-diphospho-undecaprenol (R05629, EC 2.7.8.13). Catalysed by phospho-N-acetylmuramoyl-pentapeptide-transferase: CDL62_04200.
  MurAc(oyl-L-Ala-D-gamma-Glu-L-Lys-D-Ala-D-Ala)-diphospho-undecaprenol <=> Undecaprenyl-diphospho-N-acetylmuramoyl-(N-acetylglucosamine)-L-alanyl-gamma-D-glutamyl-L-lysyl-D-alanyl-D-alanine. MurAc(oyl-L-Ala-D-gamma-Glu-L-Lys-D-Ala-D-Ala)-diphospho-undecaprenol + UDP-N-acetyl-alpha-D-glucosamine <=> Undecaprenyl-diphospho-N-acetylmuramoyl-(N-acetylglucosamine)-L-alanyl-gamma-D-glutamyl-L-lysyl-D-alanyl-D-alanine + UDP (R05662, EC 2.4.1.227). Catalysed by UDP-N-acetylglucosamine--N-acetylmuramyl-(pentapeptide) pyrophosphoryl-undecaprenol N-acetylglucosamine transferase: murG.
  XTP <=> Xanthosine 5'-phosphate. XTP + H2O <=> Xanthosine 5'-phosphate + Diphosphate (R02720, EC 3.6.1.66). Catalysed by XTP/dITP diphosphohydrolase: rdgB.
  Pantetheine <=> Pantetheine 4'-phosphate. ATP + Pantetheine <=> ADP + Pantetheine 4'-phosphate (R02971, EC 2.7.1.33). Catalysed by type III pantothenate kinase: CDL62_04130.
  UDP-N-acetylmuramoyl-L-alanine <=> UDP-N-acetylmuramate. ATP + UDP-N-acetylmuramate + L-Alanine <=> ADP + Orthophosphate + UDP-N-acetylmuramoyl-L-alanine (R03193, EC 6.3.2.8). Catalysed by UDP-N-acetylmuramate--alanine ligase: CDL62_04180.
  3'-AMP <=> Adenosine. 3'-AMP + H2O <=> Adenosine + Orthophosphate (R01562, EC 3.1.3.6). Catalysed by 5'/3'-nucleotidase: CDL62_01570.
  3'-UMP <=> Uridine. 3'-UMP + H2O <=> Uridine + Orthophosphate (R01877, EC 3.1.3.6). Catalysed by 5'/3'-nucleotidase: CDL62_01570.
  Carbamate <=> Carbamoyl phosphate. ATP + Carbamate <=> ADP + Carbamoyl phosphate (R01395, EC 6.3.5.5). Catalysed by carbamoyl-phosphate synthase large subunit: CDL62_05635, CDL62_09600; carbamoyl-phosphate synthase small subunit: CDL62_05560.
  D-Allose 6-phosphate <=> D-Allulose 6-phosphate (R09030, EC 5.3.1.6). Catalysed by ribose 5-phosphate isomerase B: rpiB.
  L-Selenocysteine <=> L-Alanine + Hydrogen selenide. L-Selenocysteine + Reduced acceptor <=> Hydrogen selenide + L-Alanine + Acceptor (R03599, EC 4.4.1.16). Catalysed by cysteine desulfurase / selenocysteine lyase: CDL62_10280.
  Glutaminyl-tRNA <=> L-Glutamine. ATP + L-Glutamine + tRNA(Gln) <=> AMP + Diphosphate + Glutaminyl-tRNA (R03652, EC 6.1.1.18). Catalysed by glutaminyl-tRNA synthetase: CDL62_10020.
  Phylloquinone <=> Phylloquinol. Phylloquinone + NADH + H+ <=> Phylloquinol + NAD+ (R03816, EC 1.6.5.2). Catalysed by NAD(P)H dehydrogenase (quinone): CDL62_13330, CDL62_16790.
  3'-CMP <=> Cytidine. 3'-CMP + H2O <=> Cytidine + Orthophosphate (R02370, EC 3.1.3.6). Catalysed by 5'/3'-nucleotidase: CDL62_01570.
  2-Aminoethylphosphonate <=> Phosphonoacetaldehyde. 2-Aminoethylphosphonate + Pyruvate <=> Phosphonoacetaldehyde + L-Alanine (R04152, EC 2.6.1.37). Catalysed by 2-aminoethylphosphonate-pyruvate transaminase: CDL62_07245.
  Globoside <=> alpha-D-Galactosyl-(1->4)-beta-D-galactosyl-(1->4)-beta-D-glucosyl-(1<->1)-ceramide. alpha-D-Galactosyl-(1->4)-beta-D-galactosyl-(1->4)-beta-D-glucosyl-(1<->1)-ceramide + N-Acetyl-D-galactosamine <=> Globoside + H2O (R04184, EC 3.2.1.52). Catalysed by hexosaminidase: CDL62_14210.
  N-Acetyl-D-galactosaminyl-(N-acetylneuraminyl)-D-galactosyl-D-glucosylceramide <=> GM3. N-Acetyl-D-galactosaminyl-(N-acetylneuraminyl)-D-galactosyl-D-glucosylceramide + H2O <=> GM3 + N-Acetyl-D-galactosamine (R04586, EC 3.2.1.52). Catalysed by hexosaminidase: CDL62_14210.
  L-Selenocystathionine <=> Selenohomocysteine. L-Selenocystathionine + H2O <=> Selenohomocysteine + Ammonia + Pyruvate (R04941, EC 4.4.1.13). Catalysed by cysteine-S-conjugate beta-lyase: CDL62_17225.
  Selenohomocysteine <=> L-Selenomethionine. Selenohomocysteine + 5-Methyltetrahydropteroyltri-L-glutamate <=> L-Selenomethionine + Tetrahydropteroyltri-L-glutamate (R09365, EC 2.1.1.13). Catalysed by 5-methyltetrahydrofolate--homocysteine methyltransferase: CDL62_06775.
  L-Selenomethionine <=> Methaneselenol. L-Selenomethionine + H2O <=> Methaneselenol + Ammonia + 2-Oxobutanoate (R04770, EC 4.4.1.11). Catalysed by methionine-gamma-lyase: CDL62_11620.
  L-Selenomethionine <=> Selenomethionyl-tRNA(Met). ATP + L-Selenomethionine + tRNA(Met) <=> AMP + Diphosphate + Selenomethionyl-tRNA(Met) (R04773, EC 6.1.1.10). Catalysed by methionyl-tRNA synthetase: CDL62_13590.
  GA2 <=> Lactosylceramide. GA2 + H2O <=> Lactosylceramide + N-Acetyl-D-galactosamine (R03492, EC 3.2.1.52). Catalysed by hexosaminidase: CDL62_14210.
  Guanosine 3'-phosphate <=> Guanosine. Guanosine 3'-phosphate + H2O <=> Guanosine + Orthophosphate (R02148, EC 3.1.3.6). Catalysed by 5'/3'-nucleotidase: CDL62_01570.
  L-Allothreonine <=> Glycine. L-Allothreonine <=> Glycine + Acetaldehyde (R06171, EC 4.1.2.48). Catalysed by threonine aldolase: CDL62_16730.
  (R)-Lipoate <=> Lipoyl-AMP. ATP + (R)-Lipoate <=> Diphosphate + Lipoyl-AMP (R07770, EC 6.3.1.20). Catalysed by lipoate---protein ligase: CDL62_07900.
  Linamarin <=> Acetone cyanohydrin. Linamarin + H2O <=> Acetone cyanohydrin + beta-D-Glucose (R10040, EC 3.2.1.21). Catalysed by beta-glucosidase: CDL62_00090, CDL62_00100, CDL62_05050, CDL62_06305, CDL62_10000, CDL62_10005.
  Propane <=> Propan-2-ol. Propane + NADH + H+ + Oxygen <=> Propan-2-ol + NAD+ + H2O (R10702, EC 1.14.13.227). Catalysed by propane monooxygenase reductase component: CDL62_13555.
  L-Allothreonine <=> L-2-Amino-3-oxobutanoic acid. L-Allothreonine + NADP+ <=> L-2-Amino-3-oxobutanoic acid + NADPH + H+ (R10851, EC 1.1.1.381). Catalysed by 3-hydroxy acid dehydrogenase / malonic semialdehyde reductase: CDL62_11830.
  (S)-2-Aminobutanoate <=> 2-Oxobutanoate. (S)-2-Aminobutanoate + 2-Oxoglutarate <=> 2-Oxobutanoate + L-Glutamate (R10991, EC 2.6.1.42). Catalysed by branched-chain amino acid aminotransferase: CDL62_08225, CDL62_18425.
  (S)-2-Aminobutanoate <=> gamma-L-Glutamyl-L-2-aminobutyrate. ATP + L-Glutamate + (S)-2-Aminobutanoate <=> ADP + Orthophosphate + gamma-L-Glutamyl-L-2-aminobutyrate (R10993, EC 6.3.2.2). Catalysed by glutamate---cysteine ligase: CDL62_00385.
  (R)-Lipoate <=> Enzyme N6-(lipoyl)lysine. ATP + (R)-Lipoate + [Lipoyl-carrier protein]-L-lysine <=> Protein N6-(lipoyl)lysine + AMP + Diphosphate (R11143, EC 6.3.1.20). Catalysed by lipoate---protein ligase: CDL62_07900.
  H. pylori KDO2-lipid IVA <=> Stearoyl-KDO2-lipid IVA. Octadecanoyl-[acyl-carrier protein] + H. pylori KDO2-lipid IVA <=> Stearoyl-KDO2-lipid IVA + Acyl-carrier protein (R12193, EC 2.3.1.-). Catalysed by Kdo2-lipid IVA lauroyltransferase/acyltransferase: CDL62_11240.
  (R)-Lipoate <=> Lipoylprotein. ATP + (R)-Lipoate + Glycine cleavage system H <=> Lipoylprotein + AMP + Diphosphate (R12433, EC 6.3.1.20). Catalysed by lipoate---protein ligase: CDL62_07900.
  Dihydrolipoate <=> Dihydrolipoyl-AMP. ATP + Dihydrolipoate <=> Dihydrolipoyl-AMP + Diphosphate (R12434). Catalysed by lipoate---protein ligase: CDL62_07900.
  Daidzin <=> Daidzein. Daidzin + H2O <=> Daidzein + beta-D-Glucose (R13051, EC 3.2.1.21). Catalysed by beta-glucosidase: CDL62_00090, CDL62_00100, CDL62_05050, CDL62_06305, CDL62_10000, CDL62_10005.
  Acyl-[acyl-carrier protein] + Malonyl-[acyl-carrier protein] <=> 3-Oxoacyl-[acyl-carrier protein] + CO2 + Acyl-carrier protein (R02768, EC 2.3.1.179). Catalysed by 3-oxoacyl-[acyl-carrier-protein] synthase II: fabF.

Other genes on the map
  atpB (CDL62_07580): F-type H+-transporting ATPase subunit a [K02108]
  atpF (CDL62_07570): F-type H+-transporting ATPase subunit b [K02109]
  CDL62_07560: F0F1 ATP synthase subunit alpha [K02111; EC 7.1.2.2, 7.2.2.1]
  CDL62_07665: F0F1 ATP synthase subunit beta [K02112; EC 7.1.2.2, 7.2.2.1]
  atpH (CDL62_07565): F-type H+-transporting ATPase subunit delta [K02113]
  atpC (CDL62_07660): F-type H+-transporting ATPase subunit epsilon [K02114]
  atpG (CDL62_07555): F-type H+-transporting ATPase subunit gamma [K02115]
  CDL62_11650: V-type ATP synthase subunit A [K02117; EC 7.1.2.2, 7.2.2.1]
  CDL62_11660: V-type ATP synthase subunit D [K02120]
  CDL62_11640: V-type ATP synthase subunit E [K02121]
  CDL62_06365: fucose isomerase [K02431; EC 5.1.3.29]
  CDL62_09475: glucosamine-6-phosphate deaminase [K02564; EC 3.5.99.6]
  CDL62_12925: glucosamine-6-phosphate deaminase [K02564; EC 3.5.99.6]
  CDL62_16490: glucosamine-6-phosphate deaminase [K02564; EC 3.5.99.6]
  CDL62_04210: peptidoglycan glycosyltransferase [K03587; EC 3.4.16.4]
  CDL62_09380: peptidoglycan glycosyltransferase [K05366; EC 2.4.99.28, 3.4.16.4]
  CDL62_09445: penicillin-binding protein [K05366; EC 2.4.99.28, 3.4.16.4]
  pbpC (CDL62_13735): penicillin-binding protein 1C [K05367; EC 2.4.99.28]
  mrdA (CDL62_06735): penicillin-binding protein 2 [K05515; EC 3.4.16.4]
  dacB (CDL62_16350): D-alanyl-D-alanine carboxypeptidase/D-alanyl-D-alanine-endopeptidase [K07259; EC 3.4.16.4, 3.4.21.-]
  CDL62_12200: phytoene desaturase [K10210; EC 1.14.99.44]
  CDL62_16485: beta-N-acetylhexosaminidase [K21469; EC 3.4.16.4]

Modules complete in this genome
  Lysine biosynthesis, DAP dehydrogenase pathway, aspartate => lysine (M00526)
  Lysine biosynthesis, DAP aminotransferase pathway, aspartate => lysine (M00527)
  Valine/isoleucine biosynthesis, pyruvate => valine / 2-oxobutanoate => isoleucine (M00019)
  Serine biosynthesis, glycerate-3P => serine (M00020)
  Cysteine biosynthesis, serine => cysteine (M00021)
  Tryptophan biosynthesis, chorismate => tryptophan (M00023)
  C10-C20 isoprenoid biosynthesis, bacteria (M00364)
  De novo purine biosynthesis, PRPP + glutamine => IMP (M00048)
  Adenine ribonucleotide biosynthesis, IMP => ADP,ATP (M00049)
  Guanine ribonucleotide biosynthesis, IMP => GDP,GTP (M00050)
  De novo pyrimidine biosynthesis, glutamine (+ PRPP) => UMP (M00051)
  Pyrimidine ribonucleotide biosynthesis, UMP => UDP/UTP,CDP/CTP (M00052)
  beta-Oxidation, acyl-CoA synthesis (M00086)
  CMP-KDO biosynthesis, ribulose-5P => CMP-KDO (M00063)
  C1-unit interconversion, prokaryotes (M00140)
  Citrate cycle, first carbon oxidation, oxaloacetate => 2-oxoglutarate (M00010)
  Citrate cycle, second carbon oxidation, 2-oxoglutarate => oxaloacetate (M00011)
  Glycolysis, core module involving three-carbon compounds (M00002)
  PRPP biosynthesis, ribose-5P => PRPP (M00005)
  Pentose phosphate pathway, oxidative phase, glucose-6P => ribulose-5P (M00006)
  Glycolysis (Embden-Meyerhof pathway), glucose => pyruvate (M00001)
  NAD biosynthesis, aspartate => quinolinate => NAD (M00115)
  Pantothenate biosynthesis, valine/L-aspartate => pantothenate (M00119)
  Citrate cycle (TCA cycle, Krebs cycle) (M00009)
  Proline biosynthesis, glutamate => proline (M00015)
  Coenzyme A biosynthesis, pantothenate => CoA (M00120)
  Heme biosynthesis, plants and bacteria, glutamate => heme (M00121)
  Cobalamin biosynthesis, cobyrinate a,c-diamide => cobalamin (M00122)
  C5 isoprenoid biosynthesis, non-mevalonate pathway (M00096)
  Lycopene biosynthesis, geranylgeranyl-PP => lycopene (M00097)
  Isoleucine biosynthesis, pyruvate => 2-oxobutanoate (M00535)
  Glycine cleavage system (M00621)
  Isoleucine biosynthesis, threonine => 2-oxobutanoate => isoleucine (M00570)
  Galacturonate degradation, bacteria, galacturonate => pyruvate + glyceraldehyde-3P (M00631)
  F-type ATPase, prokaryotes and chloroplasts (M00157)
  Phosphate acetyltransferase-acetate kinase pathway, acetyl-CoA => acetate (M00579)
  Leucine biosynthesis, 2-oxoisovalerate => 2-oxoisocaproate (M00432)
  Fatty acid biosynthesis, elongation (M00083)
  CAM (Crassulacean acid metabolism), dark (M00168)
  Pyruvate oxidation, pyruvate => acetyl-CoA (M00307)
  Phosphatidylcholine (PC) biosynthesis, PE => PC (M00091)
  Phosphatidylethanolamine (PE) biosynthesis, PA => PS => PE (M00093)
  Nitrogen fixation, nitrogen => ammonia (M00175)
  Arginine biosynthesis, ornithine => arginine (M00844)
  dTDP-L-Rha biosynthesis, Glc-1P => dTDP-L-Rha (M00793)
  Lipoic acid biosynthesis, plants and bacteria, octanoyl-ACP => dihydrolipoyl-E2/H (M00881)
  Proline degradation, proline => glutamate (M00970)
  Proline metabolism (M00972)
  GDP-L-Fuc biosynthesis, GDP-Man => GDP-L-Fuc (M01016)
  UDP-GalNAcA biosynthesis, UDP-GlcNAc => UDP-GalNAcA (M01036)
  PreQ1 biosynthesis, GTP => 7-Aminomethyl-7-deazaguanine (M00988)
  UDP-ManNAcA biosynthesis, UDP-GlcNAc => UDP-ManNAcA (M01014)
  GDP-L-Fuc biosynthesis, L-Fuc => GDP-L-Fuc (M01001)
  GDP-Man biosynthesis, Fru-6P => GDP-Man (M01000)

Related pathways
  Glycolysis / Gluconeogenesis; Citrate cycle (TCA cycle); Pentose phosphate pathway; Pentose and glucuronate interconversions; Fructose and mannose metabolism; Galactose metabolism; Ascorbate and aldarate metabolism; Fatty acid biosynthesis; Ubiquinone and other terpenoid-quinone biosynthesis; Oxidative phosphorylation; Arginine biosynthesis; Purine metabolism; Pyrimidine metabolism; Alanine, aspartate and glutamate metabolism; Glycine, serine and threonine metabolism; Monobactam biosynthesis; Cysteine and methionine metabolism; Valine, leucine and isoleucine degradation; Valine, leucine and isoleucine biosynthesis; Lysine biosynthesis; Lysine degradation; Arginine and proline metabolism; Carbapenem biosynthesis; Histidine metabolism; Tyrosine metabolism; Phenylalanine metabolism; Benzoate degradation; Tryptophan metabolism; Phenylalanine, tyrosine and tryptophan biosynthesis; Novobiocin biosynthesis; beta-Alanine metabolism; Taurine and hypotaurine metabolism; Selenocompound metabolism; Cyanoamino acid metabolism; D-Amino acid metabolism; Glutathione metabolism; Starch and sucrose metabolism; Other glycan degradation; Amino sugar and nucleotide sugar metabolism; Streptomycin biosynthesis; Polyketide sugar unit biosynthesis; Acarbose and validamycin biosynthesis; Lipopolysaccharide biosynthesis; O-Antigen nucleotide sugar biosynthesis; O-Antigen repeat unit biosynthesis; Exopolysaccharide biosynthesis; Peptidoglycan biosynthesis; Teichoic acid biosynthesis; Glycerolipid metabolism; Inositol phosphate metabolism; Glycerophospholipid metabolism; Sphingolipid metabolism; Pyruvate metabolism; Glyoxylate and dicarboxylate metabolism; Propanoate metabolism; Butanoate metabolism; C5-Branched dibasic acid metabolism; One carbon pool by folate; Methane metabolism; Carbon fixation by Calvin cycle; Other carbon fixation pathways; Thiamine metabolism; Riboflavin metabolism; Vitamin B6 metabolism; Nicotinate and nicotinamide metabolism; Pantothenate and CoA biosynthesis; Biotin metabolism; Lipoic acid metabolism; Folate biosynthesis; Porphyrin metabolism; Terpenoid backbone biosynthesis; Carotenoid biosynthesis; Nitrogen metabolism; Sulfur metabolism; Caprolactam degradation; Degradation of flavonoids; Biosynthesis of various plant secondary metabolites; Biosynthesis of vancomycin group antibiotics
